A KEGG organism pathway
Organism: Pseudomonas aeruginosa NCGM2.S1 (Prokaryotes > Bacteria > other Gammaproteobacteria > Pseudomonas)
Projected from a reference pathway through KEGG orthologs, so not all of it need apply to this organism.

Reactions
di-trans,poly-cis-Undecaprenyl diphosphate => di-trans,poly-cis-Undecaprenyl phosphate. di-trans,poly-cis-Undecaprenyl diphosphate + H2O <=> di-trans,poly-cis-Undecaprenyl phosphate + Orthophosphate (R05627, EC 3.6.1.27). Catalysed by undecaprenyl-diphosphatase: bacA (NCGM2_2877).
UDP-N-acetyl-alpha-D-glucosamine => UDP-2-acetamido-4-dehydro-2,6-dideoxyglucose. UDP-N-acetyl-alpha-D-glucosamine <=> UDP-2-acetamido-4-dehydro-2,6-dideoxyglucose + H2O (R10266, EC 4.2.1.135). Catalysed by UDP-N-acetylglucosamine 4,6-dehydratase: wbpM (NCGM2_4269).

The pathway described above: Teichoic acid biosynthesis - Pseudomonas aeruginosa NCGM2.S1
KEGG pathway pnc00552
Class: Metabolism > Glycan biosynthesis and metabolism

Teichoic acids (TAs) are a class of cell surface glycopolymers found in the cell wall of Gram-positive bacteria. They are anionic polymers consisting of glycerol phosphate (GroP) or ribitol phosphate (RboP) repeat units linked by phosphodiester bonds. There are two types of teichoic acids: wall teichoic acid (WTA), which is attached to peptidoglycan by a disaccharide linkage unit, and lipoteichoic acid (LTA), which is attached to the plasma membrane by the Glc-DAG anchor. The repat units of both WTA and LTA may further be modified by glycosyl residues and/or D-alanine esters, generating structural variations.
